A KEGG organism pathway
Organism: Streptomyces malaysiensis subsp. malaysiensis CGMCC0516 (Prokaryotes > Bacteria > Actinomycetota > Streptomyces)
Projected from a reference pathway through KEGG orthologs, so not all of it need apply to this organism.
Only part of this genome's gene assignments is listed here.

## Reaction sequence 1 (genes listed for only part of it)
1. Chorismate <=> 4-Hydroxybenzoate. 4-Hydroxybenzoate + Pyruvate <=> Chorismate (R01302, EC 4.1.3.40). Catalysed by chorismate lyase / 3-hydroxybenzoate synthase: BV401_10165.
2. 4-Hydroxybenzoate + all-trans-Polyprenyl diphosphate => 4-Hydroxy-3-polyprenylbenzoate. all-trans-Polyprenyl diphosphate + 4-Hydroxybenzoate <=> 4-Hydroxy-3-polyprenylbenzoate + Diphosphate (R05000, EC 2.5.1.39). Catalysed by 4-hydroxybenzoate polyprenyltransferase: ubiA (BV401_25530), BV401_32860.
3. 4-Hydroxy-3-polyprenylbenzoate => 2-Polyprenylphenol. 2-Polyprenylphenol + CO2 <=> 4-Hydroxy-3-polyprenylbenzoate (R04985, EC 4.1.1.98). Catalysed by 4-hydroxy-3-polyprenylbenzoate decarboxylase: BV401_25525; flavin prenyltransferase: BV401_25535.
4. 2-Polyprenylphenol => 2-Polyprenyl-6-hydroxyphenol. Reaction R08768.
5. 2-Polyprenyl-6-hydroxyphenol => 2-Polyprenyl-6-methoxyphenol. 2-Polyprenyl-6-hydroxyphenol + S-Adenosyl-L-methionine <=> 2-Polyprenyl-6-methoxyphenol + S-Adenosyl-L-homocysteine (R08769, EC 2.1.1.222). Catalysed by 2-polyprenyl-6-hydroxyphenyl methylase / 3-demethylubiquinone-9 3-methyltransferase: BV401_38410.
6. 2-Polyprenyl-6-methoxyphenol => 2-Methoxy-6-all-trans-polyprenyl-1,4-benzoquinol. Reaction R12658.
7. 2-Methoxy-6-all-trans-polyprenyl-1,4-benzoquinol => 5-Methoxy-2-methyl-3-(all-trans-polyprenyl)benzene-1,4-diol. S-Adenosyl-L-methionine + 2-Methoxy-6-all-trans-polyprenyl-1,4-benzoquinol <=> S-Adenosyl-L-homocysteine + 5-Methoxy-2-methyl-3-(all-trans-polyprenyl)benzene-1,4-diol (R09737, EC 2.1.1.201). Catalysed by demethylmenaquinone methyltransferase / 2-methoxy-6-polyprenyl-1,4-benzoquinol methylase: BV401_25625.
8. 5-Methoxy-2-methyl-3-(all-trans-polyprenyl)benzene-1,4-diol => 3-Demethylubiquinol. Reaction R12067.
9. 3-Demethylubiquinol => Ubiquinol. S-Adenosyl-L-methionine + 3-Demethylubiquinol <=> S-Adenosyl-L-homocysteine + Ubiquinol (R12657, EC 2.1.1.64). Catalysed by 2-polyprenyl-6-hydroxyphenyl methylase / 3-demethylubiquinone-9 3-methyltransferase: BV401_38410.

## Reaction sequence 2 (genes listed for only part of it)
1. Chorismate => 3-[(1-Carboxyvinyl)oxy]benzoate. Chorismate <=> 3-[(1-Carboxyvinyl)oxy]benzoate + H2O (R10666, EC 4.2.1.151). Catalysed by chorismate dehydratase: BV401_25605.
2. 3-[(1-Carboxyvinyl)oxy]benzoate => 6-Amino-6-deoxyfutalosine. S-Adenosyl-L-methionine + 3-[(1-Carboxyvinyl)oxy]benzoate + H2O <=> 6-Amino-6-deoxyfutalosine + L-Methionine + HCO3- (R10667, EC 2.5.1.120). Catalysed by aminodeoxyfutalosine synthase: BV401_25545.
3. 6-Amino-6-deoxyfutalosine => Futalosine. 6-Amino-6-deoxyfutalosine + H2O <=> Futalosine + Ammonia (R10695, EC 3.5.4.40). Catalysed by aminodeoxyfutalosine deaminase: BV401_31865.
4. Futalosine => Dehypoxanthine futalosine. Futalosine + H2O <=> Dehypoxanthine futalosine + Hypoxanthine (R08587, EC 3.2.2.26). Catalysed by futalosine hydrolase: BV401_20650.
5. Dehypoxanthine futalosine => Cyclic dehypoxanthine futalosine. Dehypoxanthine futalosine + S-Adenosyl-L-methionine <=> Cyclic dehypoxanthine futalosine + 5'-Deoxyadenosine + L-Methionine (R08588, EC 1.21.98.1). Catalysed by cyclic dehypoxanthinyl futalosine synthase: BV401_25615.
6. Cyclic dehypoxanthine futalosine => 1,4-Dihydroxy-6-naphthoate. Reaction R08589.

## Further reactions
- Demethylmenaquinol => Menaquinol. Demethylmenaquinol + S-Adenosyl-L-methionine <=> Menaquinol + S-Adenosyl-L-homocysteine (R09736, EC 2.1.1.163). Catalysed by demethylmenaquinone methyltransferase / 2-methoxy-6-polyprenyl-1,4-benzoquinol methylase: BV401_25625.
- Phylloquinone => Phylloquinol. Phylloquinone + NADH + H+ <=> Phylloquinol + NAD+ (R03816, EC 1.6.5.2). Catalysed by NAD(P)H dehydrogenase (quinone): BV401_28500; NAD(P)H dehydrogenase (quinone): BV401_02815, BV401_15385, BV401_25770, BV401_34250.
- Menaquinone => Menaquinol. Menaquinone + H+ + NADH <=> Menaquinol + NAD+ (R02964, EC 1.6.5.2). Catalysed by NAD(P)H dehydrogenase (quinone): BV401_28500; NAD(P)H dehydrogenase (quinone): BV401_02815, BV401_15385, BV401_25770, BV401_34250.
- 3-(4-Hydroxyphenyl)pyruvate => Homogentisate. 3-(4-Hydroxyphenyl)pyruvate + Oxygen <=> Homogentisate + CO2 (R02521, EC 1.13.11.27). Catalysed by 4-hydroxyphenylpyruvate dioxygenase: BV401_18625.
- 2-Polyprenyl-6-methoxy-1,4-benzoquinone + S-Adenosyl-L-methionine <=> 2-Polyprenyl-3-methyl-6-methoxy-1,4-benzoquinone + S-Adenosyl-L-homocysteine (R08774). Catalysed by demethylmenaquinone methyltransferase / 2-methoxy-6-polyprenyl-1,4-benzoquinol methylase: BV401_25625.

Name of this pathway: Ubiquinone and other terpenoid-quinone biosynthesis - Streptomyces malaysiensis subsp. malaysiensis CGMCC0516
KEGG pathway sauo00130
Class: Metabolism > Metabolism of cofactors and vitamins

Ubiquinone (UQ), also called coenzyme Q, and plastoquinone (PQ) are electron carriers in oxidative phosphorylation and photosynthesis, respectively. The quinoid nucleus of ubiquinone is derived from the shikimate pathway; 4-hydroxybenzoate is directly formed from chorismate in bacteria, while it can be formed from either chorismate or tyrosine in yeast. The following biosynthesis of terpenoid moiety involves reactions of prenylation, decarboxylation, and three hydroxylations alternating with three methylations. The order of these reactions are somewhat different between bacteria and yeast. Phylloquinone (vitamin K1), menaquinone (vitamin K2), and tocopherol (vitamin E) are fat-soluble vitamins. Phylloquinone is a compound present in all photosynthetic plants serving as a cofactor for photosystem I-mediated electron transport. Menaquinone is an obligatory component of the electron-transfer pathway in bacteria.
